blankName (saracardoso/Metabolic_Models): Carnitine shuttle (cytosolic)
Organism: Homo sapiens
56 reactions and 3 genes.

- CoA + O-acetylcarnitine → acetyl-CoA + L-carnitine in the cytosol. MAR02591 (EC 2.3.1.21), encoded by CPT1A or CPT1C or CPT1B. PMID 14598172, 2351134, 6361812, 8132483. KEGG R02396; MetaNetX MNXR96926. Closed in the default model.
- butyryl-CoA + L-carnitine → CoA + O-butanoylcarnitine in the cytosol. MAR00159 (EC 2.3.1.21), encoded by CPT1A or CPT1C or CPT1B. PMID 12133002, 4475632, 5810070. Closed in the default model.
- CoA + malonyl-carnitin ⇌ L-carnitine + malonyl-CoA in the cytosol. MAR02599 (EC 2.3.1.21), encoded by CPT1A or CPT1C or CPT1B. PMID 1735445, 1988962, 2355017, 6361812, 7892212. KEGG R01923; MetaNetX MNXR105343, MNXR107232.
- CoA + dodecanoylcarnitine ⇌ lauroyl-CoA + L-carnitine in the cytosol. MAR02602 (EC 2.3.1.21), encoded by CPT1A or CPT1C or CPT1B.
- CoA + tridecanoylcarnitine ⇌ L-carnitine + tridecanoyl-CoA in the cytosol. MAR02605 (EC 2.3.1.21), encoded by CPT1A or CPT1C or CPT1B.
- CoA + tetradecanoylcarnitine ⇌ L-carnitine + myristoyl-CoA in the cytosol. MAR02608 (EC 2.3.1.21), encoded by CPT1A or CPT1C or CPT1B.
- (9E)-tetradecenoyl-CoA + L-carnitine ⇌ CoA + tetradecenoylcarnitine(5) in the cytosol. MAR02611 (EC 2.3.1.21), encoded by CPT1A or CPT1C or CPT1B.
- (7Z)-tetradecenoyl-CoA + L-carnitine ⇌ CoA + tetradecenoylcarnitine(7) in the cytosol. MAR02614 (EC 2.3.1.21), encoded by CPT1A or CPT1C or CPT1B.
- 5-tetradecenoyl-CoA + L-carnitine ⇌ CoA + tetradecenoylcarnitine(9) in the cytosol. MAR02620 (EC 2.3.1.21), encoded by CPT1A or CPT1C or CPT1B.
- CoA + pentadecanoylcarnitine ⇌ L-carnitine + pentadecanoyl-CoA in the cytosol. MAR02623 (EC 2.3.1.21), encoded by CPT1A or CPT1C or CPT1B.
- 7-hexadecenoyl-CoA + L-carnitine ⇌ CoA + hexadecenoylcarnitine(9) in the cytosol. MAR02633 (EC 2.3.1.21), encoded by CPT1A or CPT1C or CPT1B.
- CoA + palmitoleoyl-carnitine ⇌ L-carnitine + palmitoleoyl-CoA in the cytosol. MAR02636 (EC 2.3.1.21), encoded by CPT1A or CPT1C or CPT1B. PMID 1735445, 1988962, 2355017, 6361812, 7892212. KEGG R01923; MetaNetX MNXR107232.
- CoA + heptadecanoylcarnitine ⇌ heptadecanoyl-CoA + L-carnitine in the cytosol. MAR02642 (EC 2.3.1.21), encoded by CPT1A or CPT1C or CPT1B.
- (10Z)-heptadecenoyl-CoA + L-carnitine ⇌ CoA + heptadecenoylcarnitine(7) in the cytosol. MAR02648 (EC 2.3.1.21), encoded by CPT1A or CPT1C or CPT1B.
- 9-heptadecenoyl-CoA + L-carnitine ⇌ CoA + heptadecenoylcarnitine(8) in the cytosol. MAR02651 (EC 2.3.1.21), encoded by CPT1A or CPT1C or CPT1B.
- (13Z)-octadecenoyl-CoA + L-carnitine ⇌ CoA + octadecenoylcarnitine(5) in the cytosol. MAR02657 (EC 2.3.1.21), encoded by CPT1A or CPT1C or CPT1B.
- CoA + octadecenoylcarnitine(7) ⇌ cis-vaccenoyl-CoA + L-carnitine in the cytosol. MAR02660 (EC 2.3.1.21), encoded by CPT1A or CPT1C or CPT1B.
- CoA + L-oleoylcarnitine ⇌ L-carnitine + oleoyl-CoA in the cytosol. MAR02663 (EC 2.3.1.21), encoded by CPT1A or CPT1C or CPT1B. PMID 1735445, 1988962, 2355017, 6361812, 7892212.
- (9E)-octadecenoyl-CoA + L-carnitine ⇌ (9E)-octadecenoylcarnitine + CoA in the cytosol. MAR02666 (EC 2.3.1.21), encoded by CPT1A or CPT1C or CPT1B.
- (7Z)-octadecenoyl-CoA + L-carnitine ⇌ CoA + octadecenoylcarnitine(11) in the cytosol. MAR02669 (EC 2.3.1.21), encoded by CPT1A or CPT1C or CPT1B.
- (6Z,9Z)-octadecadienoyl-CoA + L-carnitine ⇌ (6Z,9Z)-octadecadienoylcarnitine + CoA in the cytosol. MAR02672 (EC 2.3.1.21), encoded by CPT1A or CPT1C or CPT1B.
- CoA + nonadecanoylcarnitine ⇌ L-carnitine + nonadecanoyl-CoA in the cytosol. MAR02675 (EC 2.3.1.21), encoded by CPT1A or CPT1C or CPT1B.
- CoA + eicosanoylcarnitine ⇌ eicosanoyl-CoA + L-carnitine in the cytosol. MAR02678 (EC 2.3.1.21), encoded by CPT1A or CPT1C or CPT1B.
- (13Z)-eicosenoyl-CoA + L-carnitine ⇌ CoA + eicosenoylcarnitine(7) in the cytosol. MAR02681 (EC 2.3.1.21), encoded by CPT1A or CPT1C or CPT1B.
- (11Z)-eicosenoyl-CoA + L-carnitine ⇌ CoA + eicosenoylcarnitine(9) in the cytosol. MAR02684 (EC 2.3.1.21), encoded by CPT1A or CPT1C or CPT1B.
- 9-eicosenoyl-CoA + L-carnitine ⇌ CoA + eicosenoylcarnitine(11) in the cytosol. MAR02687 (EC 2.3.1.21), encoded by CPT1A or CPT1C or CPT1B.
- (8Z,11Z)-eicosadienoyl-CoA + L-carnitine ⇌ (8Z,11Z)-eicosadienoylcarnitine + CoA in the cytosol. MAR02690 (EC 2.3.1.21), encoded by CPT1A or CPT1C or CPT1B.
- (5Z,8Z,11Z)-eicosatrienoyl-CoA + L-carnitine ⇌ (5Z,8Z,11Z)-eicosatrienoylcarnitine + CoA in the cytosol. MAR02693 (EC 2.3.1.21), encoded by CPT1A or CPT1C or CPT1B.
- CoA + heneicosanoylcarnitine ⇌ heneicosanoyl-CoA + L-carnitine in the cytosol. MAR02699 (EC 2.3.1.21), encoded by CPT1A or CPT1C or CPT1B.
- CoA + docosanoylcarnitine ⇌ docosanoyl-CoA + L-carnitine in the cytosol. MAR02702 (EC 2.3.1.21), encoded by CPT1A or CPT1C or CPT1B.
- (13Z)-docosenoyl-CoA + L-carnitine ⇌ CoA + docosenoylcarnitine in the cytosol. MAR02705 (EC 2.3.1.21), encoded by CPT1A or CPT1C or CPT1B.
- (11Z)-docosenoyl-CoA + L-carnitine ⇌ CoA + docosenoylcarnitine(11) in the cytosol. MAR02708 (EC 2.3.1.21), encoded by CPT1A or CPT1C or CPT1B.
- CoA + octadecatrienoylcarnitine ⇌ L-carnitine + linolenoyl-CoA in the cytosol. MAR02711 (EC 2.3.1.21), encoded by CPT1A or CPT1C or CPT1B.
- (6Z,9Z,12Z,15Z)-octadecatetraenoyl-CoA + L-carnitine ⇌ (6Z,9Z,12Z,15Z)-octadecatetraenoylcarnitine + CoA in the cytosol. MAR02714 (EC 2.3.1.21), encoded by CPT1A or CPT1C or CPT1B.
- (8Z,11Z,14Z,17Z)-eicosatetraenoyl-CoA + L-carnitine ⇌ (8Z,11Z,14Z,17Z)-eicosatetraenoylcarnitine + CoA in the cytosol. MAR02717 (EC 2.3.1.21), encoded by CPT1A or CPT1C or CPT1B.
- (5Z,8Z,11Z,14Z,17Z)-eicosapentaenoyl-CoA + L-carnitine ⇌ (5Z,8Z,11Z,14Z,17Z)-eicosapentaenoylcarnitine + CoA in the cytosol. MAR02720 (EC 2.3.1.21), encoded by CPT1A or CPT1C or CPT1B.
- (7Z,10Z,13Z,16Z,19Z)-docosapentaenoyl-CoA + L-carnitine ⇌ (7Z,10Z,13Z,16Z,19Z)-docosapentaenoylcarnitine + CoA in the cytosol. MAR02726 (EC 2.3.1.21), encoded by CPT1A or CPT1C or CPT1B.
- (4Z,7Z,10Z,13Z,16Z,19Z)-docosahexaenoyl-CoA + L-carnitine ⇌ CoA + docosahexaenoylcarnitine in the cytosol. MAR02730 (EC 2.3.1.21), encoded by CPT1A or CPT1C or CPT1B.
- (11Z,14Z,17Z)-eicosatrienoyl-CoA + L-carnitine ⇌ (11Z,14Z,17Z)-eicosatrienoylcarnitine + CoA in the cytosol. MAR02733 (EC 2.3.1.21), encoded by CPT1A or CPT1C or CPT1B.
- 13,16,19-docosatrienoyl-CoA + L-carnitine ⇌ 13,16,19-docosatrienoylcarnitine + CoA in the cytosol. MAR02736 (EC 2.3.1.21), encoded by CPT1A or CPT1C or CPT1B.
- 10,13,16,19-docosatetraenoyl-CoA + L-carnitine ⇌ 10,13,16,19-docosatetraenoylcarnitine + CoA in the cytosol. MAR02739 (EC 2.3.1.21), encoded by CPT1A or CPT1C or CPT1B.
- CoA + linoleic-carnitine ⇌ L-carnitine + linoleoyl-CoA in the cytosol. MAR02742 (EC 2.3.1.21), encoded by CPT1A or CPT1C or CPT1B. PMID 1735445, 1988962, 2355017, 6361812, 7892212. KEGG R01923; MetaNetX MNXR107232.
- CoA + gamma-linolenoylcarnitine ⇌ gamma-linolenoyl-CoA + L-carnitine in the cytosol. MAR02746 (EC 2.3.1.21), encoded by CPT1A or CPT1C or CPT1B.
- CoA + eicosatrienoylcarnitine ⇌ dihomo-gamma-linolenoyl-CoA + L-carnitine in the cytosol. MAR02752 (EC 2.3.1.21), encoded by CPT1A or CPT1C or CPT1B.
- arachidonyl-carnitine + CoA ⇌ arachidonyl-CoA + L-carnitine in the cytosol. MAR02755 (EC 2.3.1.21), encoded by CPT1A or CPT1C or CPT1B. PMID 1735445, 1988962, 2355017, 6361812, 7892212. KEGG R01923; MetaNetX MNXR107232, MNXR96400.
- (7Z,10Z,13Z,16Z)-docosatetraenoyl-CoA + L-carnitine ⇌ CoA + ocosatetraenoylcarnitine in the cytosol. MAR02759 (EC 2.3.1.21), encoded by CPT1A or CPT1C or CPT1B.
- (4Z,7Z,10Z,13Z,16Z)-docosapentaenoyl-CoA + L-carnitine ⇌ (4Z,7Z,10Z,13Z,16Z)-docosapentaenoylcarnitine + CoA in the cytosol. MAR02762 (EC 2.3.1.21), encoded by CPT1A or CPT1C or CPT1B.
- (11Z,14Z)-eicosadienoyl-CoA + L-carnitine ⇌ CoA + eicosadienoylcarnitine in the cytosol. MAR02768 (EC 2.3.1.21), encoded by CPT1A or CPT1C or CPT1B.
- (13Z,16Z)-docosadienoyl-CoA + L-carnitine ⇌ (13Z,16Z)-docosadienoylcarnitine + CoA + H+ in the cytosol. MAR02771 (EC 2.3.1.21), encoded by CPT1A or CPT1C or CPT1B.
- 10,13,16-docosatrienoyl-CoA + L-carnitine ⇌ 10,13,16-docosatrienoylcarnitine + CoA in the cytosol. MAR02774 (EC 2.3.1.21), encoded by CPT1A or CPT1C or CPT1B.
- 12,15,18,21-tetracosatetraenoyl-CoA + L-carnitine ⇌ 12,15,18,21-tetracosatetraenoylcarnitine + CoA in the cytosol. MAR02877 (EC 2.3.1.21), encoded by CPT1A or CPT1C or CPT1B.
- 4(R),8-dimethyl-nonanoyl-CoA + L-carnitine ⇌ 4,8-dimethylnonanoylcarnitine + CoA in the cytosol. MAR03521, no gene assigned. MetaNetX MNXR96377.
- CoA + O-propanoylcarnitine → L-carnitine + propanoyl-CoA in the cytosol. MAR02594 (EC 2.3.1.21), encoded by CPT1A or CPT1C or CPT1B. PMID 12133002, 4475632, 5810070. Closed in the default model.
- CoA + L-palmitoylcarnitine → L-carnitine + palmitoyl-CoA in the cytosol. MAR02626 (EC 2.3.1.21), encoded by CPT1A or CPT1C or CPT1B. PMID 1735445, 1988962, 2355017, 6361812, 7892212, 14517221, 9691089, 11790793, 14711372, 11356169, 9344464. KEGG R01923; MetaNetX MNXR107232, MNXR96384. Closed in the default model.
- CoA + stearoylcarnitine → L-carnitine + stearoyl-CoA in the cytosol. MAR02654 (EC 2.3.1.21), encoded by CPT1A or CPT1C or CPT1B. Closed in the default model.
- CoA + L-octanoylcarnitine → L-carnitine + octanoyl-CoA in the cytosol. MAR03032 (EC 2.3.1.21), encoded by CPT1A or CPT1C or CPT1B. PMID 1735445, 1988962, 2355017, 6361812, 7892212. KEGG R03779. Closed in the default model.

Genes: CPT1A, CPT1C, CPT1B